BOFsensitivity_Pt (jdtibochab/sensitivityAnalysis): Porphyrin and chlorophyll metabolism
Organism: Phaeodactylum tricornutum CCAP 1055/1
25 reactions and 32 genes.

- 5-Amino-4-oxopentanoate ⇌ L-Glutamate 1-semialdehyde in the chloroplast. Glutamate-1-semialdehyde aminotransferase (EC 5.4.3.8), encoded by PHATRDRAFT_36347.
- S-Adenosyl-L-homocysteine + Magnesium protoporphyrin IX monomethyl ester ⇌ S-Adenosyl-L-methionine + Magnesium protoporphyrin in the chloroplast. S-adenosyl-L-methionine:Mg-protoporphyrin IX methyltransferase, encoded by chlM.
- 2 5-Amino-4-oxopentanoate → H+ + 2 H2O + Porphobilinogen in the chloroplast. Porphobilinogen synthase (EC 4.2.1.24), encoded by PHATRDRAFT_41746.
- H2O + 4 Porphobilinogen ⇌ 4 Ammonium + Hydroxymethylbilane in the chloroplast. Porphobilinogen deaminase (EC 2.5.1.61, 4.3.1.8), encoded by hemC.
- Hydroxymethylbilane → H2O + Uroporphyrinogen III in the chloroplast. Uroporphyrinogen III synthase (EC 4.2.1.75), encoded by HemD.
- 4 H+ + Uroporphyrinogen III → 4 CO2 + Coproporphyrinogen III in the chloroplast. Uroporphyrinogen decarboxylase (uroporphyrinogen III) (EC 4.1.1.37), encoded by HemE_2 or HemE_1.
- 2 H+ + 2 O2 + Coproporphyrinogen III → 2 CO2 + 2 Hydrogen peroxide + Protoporphyrinogen IX in the chloroplast. Coproporphyrinogen III oxidase (O2 required) (EC 1.3.3.3), encoded by PHATRDRAFT_10640 or HemF_3 or HemF_1.
- 3 O2 + Protoporphyrinogen IX → 3 Hydrogen peroxide + Protoporphyrin in the chloroplast. Protoporphyrinogen IX oxidase (EC 1.3.3.4), encoded by PPO.
- Fe2+ + Protoporphyrin → 2 H+ + Protoheme in the chloroplast. Ferrochelatase (EC 4.99.1.1), encoded by PHATRDRAFT_26952.
- H2O + ATP + Magnesium + Protoporphyrin → 3 H+ + Phosphate + ADP + Magnesium protoporphyrin in the chloroplast. Mg-protoporphyrin IX magnesium-lyase (EC 6.6.1.1), encoded by PHATRDRAFT_13265 and PHATRDRAFT_10100 and PHATRDRAFT_33017.
- H+ + NADPH + L-Glutamyl-tRNA(Glu) → NADP+ + L-Glutamate 1-semialdehyde + TRNA (Glu) in the chloroplast. Glutamyl-tRNA reductase (EC 1.2.1.70), encoded by HemA.
- H2O + 2 NADP+ + Heme O → 2 H+ + 2 NADPH + Heme A C49H55FeN4O6 in the mitochondrion. Heme a synthase (mitochondria), encoded by PHATRDRAFT_21354.
- 2 H+ + 3 O2 + 3 FADH2 + Protoheme → 3 H2O + 3 FAD + Carbon monoxide + Fe2+ + Biliverdin cytosol in the cytosol. Ferrocytochrome oxygenase (EC 1.14.99.3), encoded by (PHATRDRAFT_5902 and PHATRDRAFT_9283) or (PHATRDRAFT_12588 and PHATRDRAFT_9283) or (PHATRDRAFT_5851 and PHATRDRAFT_9283).
- 4 H+ + Uroporphyrinogen III → 4 CO2 + Coproporphyrinogen III in the cytosol. Uroporphyrinogen decarboxylase (uroporphyrinogen III) (EC 4.1.1.37), encoded by hemE.
- H2O + Farnesyl diphosphate + Protoheme ⇌ Diphosphate + Heme O in the cytosol. Heme O synthase (EC 2.5.1.-), encoded by PHATRDRAFT_32550.
- 2 H+ + 2 Reduced ferredoxin + Biliverdin cytosol → 2 Oxidized ferredoxin + 15,16-Dihydrobiliverdin in the chloroplast. 15,16-dihydrobiliverdin:ferredoxin oxidoreductase, encoded by PHATRDRAFT_33770 or PHATRDRAFT_10830.
- 2 H+ + 2 Reduced ferredoxin + 15,16-Dihydrobiliverdin → 2 Oxidized ferredoxin + (3Z)-Phycoerythrobilin in the chloroplast. Phycoerythrobilin:ferredoxin oxidoreductase, encoded by HY2.
- 3 H+ + 3 NADPH + 3 O2 + Magnesium protoporphyrin IX monomethyl ester → 5 H2O + 3 NADP+ + Divinylprotochlorophyllide a in the chloroplast. Magnesium-protoporphyrin-IX 13-monomethyl ester,NADPH:oxygen oxidoreductase, no gene assigned.
- H+ + NADPH + Divinylprotochlorophyllide a ⇌ NADP+ + Protochlorophyllide a in the chloroplast. Divinylprotochlorophyllide vinyl-reductase, encoded by PHATRDRAFT_30690.
- H+ + NADPH + Protochlorophyllide a + Photon → NADP+ + Chlorophyllide a in the chloroplast. Protochlorophyllide oxidoreductase (light-dependent), encoded by PHATRDRAFT_12155 or PHATRDRAFT_43164 or PHATRDRAFT_13001 or PHATRDRAFT_34307.
- H+ + NADPH + Divinyl chlorophyllide a ⇌ NADP+ + Chlorophyllide a in the chloroplast. Divinyl chlorophyllide vinyl-reductase (EC 1.3.1.75), encoded by PHATRDRAFT_30690.
- Chlorophyllide a + Phytyl diphosphate → Diphosphate + Chlorophyll a in the chloroplast. Chlorophyll A synthase, encoded by PHATRDRAFT_12807.
- NADP+ + Protochlorophyllide a + Photon → H+ + NADPH + Chlorophyll c1 in the chloroplast. Chlorophyll C1 synthase, no gene assigned.
- H+ + NADPH + Divinylprotochlorophyllide a + Photon → NADP+ + Divinyl chlorophyllide a in the chloroplast. Divinylprotochlorophyllide oxidoreductase (light-dependent), encoded by PHATRDRAFT_12155 or PHATRDRAFT_43164 or PHATRDRAFT_13001 or PHATRDRAFT_34307.
- NADP+ + Divinylprotochlorophyllide a + Photon → H+ + NADPH + Chlorophyll c2 in the chloroplast. Chlorophyll C2 synthase, no gene assigned.

Genes: PHATRDRAFT_30690, PHATRDRAFT_12155, PHATRDRAFT_43164, PHATRDRAFT_13001, PHATRDRAFT_34307, HemE_2, HemE_1, PHATRDRAFT_26952, PHATRDRAFT_36347, PHATRDRAFT_13265, PHATRDRAFT_10100, PHATRDRAFT_33017, chlM, hemC, PHATRDRAFT_41746, PHATRDRAFT_10640, HemF_3, HemF_1, PPO, HemA, PHATRDRAFT_21354, PHATRDRAFT_5902, PHATRDRAFT_9283, PHATRDRAFT_12588, PHATRDRAFT_5851, PHATRDRAFT_12807, hemE, HemD, PHATRDRAFT_32550, PHATRDRAFT_33770, PHATRDRAFT_10830, HY2